Lactobacillus backii strain VTT E-123217 (Tjmoutinho/Lactobacillus): Pyrimidine metabolism
Organism: Loigolactobacillus backii
41 reactions and 41 genes.
The model file names no subsystems; reactions are grouped by the subsystem or pathway that their identifiers have in BiGG, VMH, KEGG or MetaCyc, so a group may be only a fragment of its pathway.

reaction | equation | compartment | EC | gene rule | PMID
rxn00364_c: ATP:CMP phosphotransferase | ATP + CMP + H+ ⇌ ADP + CDP | cytosol | 2.7.4.14, 2.7.4.25 | 375175__SBML_DOTTSBML_DOT__peg_._1663 | -
rxn06076_c: 2'-Deoxycytidine diphosphate:oxidized-thioredoxin 2'-oxidoreductase | CDP + trdrd → H2O + dCDP + trdox | cytosol | 1.17.4.1 | 375175__SBML_DOTTSBML_DOT__peg_._1110 and 375175__SBML_DOTTSBML_DOT__peg_._1111 and 375175__SBML_DOTTSBML_DOT__peg_._728 | -
rxn01219_c: ATP:dCMP phosphotransferase | ATP + H+ + dCMP ⇌ ADP + dCDP | cytosol | 2.7.4.14, 2.7.4.25 | 375175__SBML_DOTTSBML_DOT__peg_._1663 | -
rxn05289_c: NADPH:oxidized-thioredoxin oxidoreductase | NADPH + H+ + trdox ⇌ NADP + trdrd | cytosol | 1.6.4.5, 1.8.1.9 | 375175__SBML_DOTTSBML_DOT__peg_._1314 or 375175__SBML_DOTTSBML_DOT__peg_._2112 | -
rxn05235_c: 2'-Deoxyuridine 5'-triphosphate:oxydized-thioredoxin 2'-oxidoreductase | CTP + trdrd → H2O + dCTP + trdox | cytosol | 1.17.4.2 | 375175__SBML_DOTTSBML_DOT__peg_._413 | -
rxn05236_c: 2'-Deoxyuridine 5'-triphosphate:oxydized-thioredoxin 2'-oxidoreductase | UTP + trdrd → H2O + dUTP + trdox | cytosol | 1.17.4.2 | 375175__SBML_DOTTSBML_DOT__peg_._413 | -
rxn01519_c: dUTP nucleotidohydrolase | H2O + dUTP → PPi + 2 H+ + dUMP | cytosol | 3.6.1.19, 3.6.1.23 | 375175__SBML_DOTTSBML_DOT__peg_._1073 or 375175__SBML_DOTTSBML_DOT__peg_._346 | -
rxn01518_c: ATP:deoxyuridine 5'-phosphotransferase | ATP + Deoxyuridine ⇌ ADP + H+ + dUMP | cytosol | 2.7.1.21 | 375175__SBML_DOTTSBML_DOT__peg_._1971 | -
rxn01517_c: ATP:dUMP phosphotransferase | ATP + H+ + dUMP ⇌ ADP + dUDP | cytosol | 2.7.4.4, 2.7.4.9 | 375175__SBML_DOTTSBML_DOT__peg_._1436 | -
rxn01520_c: 5,10-Methylenetetrahydrofolate:dUMP C-methyltransferase | 5-10-Methylenetetrahydrofolate + dUMP → dTMP + Dihydrofolate | cytosol | 2.1.1.45 | 375175__SBML_DOTTSBML_DOT__peg_._1550 | -
rxn01143_c: ATP:thymidine 5'-phosphotransferase | ATP + Thymidine ⇌ ADP + H+ + dTMP | cytosol | 2.7.1.21 | 375175__SBML_DOTTSBML_DOT__peg_._1971 | -
rxn01513_c: ATP:dTMP phosphotransferase | ATP + H+ + dTMP ⇌ ADP + dTDP | cytosol | 2.7.4.12, 2.7.4.13, 2.7.4.9 | 375175__SBML_DOTTSBML_DOT__peg_._1124 | -
rxn06075_c: 2'-Deoxyuridine 5'-diphosphate:oxidized-thioredoxin 2'-oxidoreductase | UDP + trdrd → H2O + dUDP + trdox | cytosol | 1.17.4.1 | 375175__SBML_DOTTSBML_DOT__peg_._1110 and 375175__SBML_DOTTSBML_DOT__peg_._1111 and 375175__SBML_DOTTSBML_DOT__peg_._728 | -
rxn01217_c: dCMP aminohydrolase | H2O + H+ + dCMP → NH3 + dUMP | cytosol | 3.5.4.12 | 375175__SBML_DOTTSBML_DOT__peg_._1836 | -
rxn01465_c: (S)-Dihydroorotate amidohydrolase | H2O + S-Dihydroorotate ⇌ H+ + N-Carbamoyl-L-aspartate | cytosol | 3.5.2.3 | 375175__SBML_DOTTSBML_DOT__peg_._1591 | -
rxn00707_c: ITP:cytidine 5'-phosphotransferase | ITP + Cytidine ⇌ CMP + H+ + IDP | cytosol | 2.7.1.48 | 375175__SBML_DOTTSBML_DOT__peg_._1663 | -
rxn00715_c: ITP:uridine 5'-phosphotransferase | ITP + Uridine ⇌ H+ + IDP + UMP | cytosol | 2.7.1.48 | 375175__SBML_DOTTSBML_DOT__peg_._1385 | -
rxn00713_c: GTP:uridine 5'-phosphotransferase | GTP + Uridine ⇌ GDP + H+ + UMP | cytosol | 2.7.1.48 | 375175__SBML_DOTTSBML_DOT__peg_._1385 | -
rxn00119_c: ATP:UMP phosphotransferase | ATP + H+ + UMP ⇌ ADP + UDP | cytosol | 2.7.4.14, 2.7.4.22, 2.7.4.4 | 375175__SBML_DOTTSBML_DOT__peg_._991 or 375175__SBML_DOTTSBML_DOT__peg_._1436 | -
rxn00709_c: ATP:uridine 5'-phosphotransferase | ATP + Uridine ⇌ ADP + H+ + UMP | cytosol | 2.7.1.48 | 375175__SBML_DOTTSBML_DOT__peg_._1385 | -
rxn00369_c: GTP:cytidine 5'-phosphotransferase | GTP + Cytidine ⇌ GDP + CMP + H+ | cytosol | 2.7.1.-, 2.7.1.48 | 375175__SBML_DOTTSBML_DOT__peg_._1385 | -
rxn02762_c: 2',3'-Cyclic CMP 3'-nucleotidohydrolase | H2O + 2',3'-Cyclic CMP → H+ + 3'-CMP | cytosol | 3.1.4.16 | 375175__SBML_DOTTSBML_DOT__peg_._1480 | -
rxn00719_c: 5,6-Dihydrouracil:NAD+ oxidoreductase | NAD + Hydrouracil ⇌ NADH + H+ + Uracil | cytosol | 1.3.1.1 | 375175__SBML_DOTTSBML_DOT__peg_._230 | -
rxn00776_c: uracil hydro-lyase (adding D-ribose 5-phosphate;pseudouridine-5'-phosphate-forming) | Uracil + ribose-5-phosphate → H2O + Pseudouridine 5'-phosphate | cytosol | 3.2.-.-, 4.2.1.70 | (375175__SBML_DOTTSBML_DOT__peg_._1157 or 375175__SBML_DOTTSBML_DOT__peg_._1329 or 375175__SBML_DOTTSBML_DOT__peg_._1595) and 375175__SBML_DOTTSBML_DOT__peg_._1323 and 375175__SBML_DOTTSBML_DOT__peg_._1668 | -
rxn00711_c: UMP:diphosphate phospho-alpha-D-ribosyltransferase | Uracil + PRPP → PPi + H+ + UMP | cytosol | 2.4.2.9 | 375175__SBML_DOTTSBML_DOT__peg_._1594 and 375175__SBML_DOTTSBML_DOT__peg_._1966 | -
rxn01366_c: Uridine:phosphate alpha-D-ribosyltransferase | Phosphate + Uridine ⇌ Uracil + Ribose 1-phosphate | cytosol | 2.4.2.2, 2.4.2.3 | 375175__SBML_DOTTSBML_DOT__peg_._2476 | -
rxn01799_c: deoxyuridine:orthophosphate 2-deoxy-D-ribosyltransferase | Phosphate + Deoxyuridine ⇌ Uracil + deoxyribose-1-phosphate | cytosol | 2.4.2.1, 2.4.2.23, 2.4.2.3 | 375175__SBML_DOTTSBML_DOT__peg_._2476 | -
rxn01648_c: Cytidine:orthophosphate alpha-D-ribosyltransferase | Phosphate + Cytidine ⇌ Cytosine + Ribose 1-phosphate | cytosol | 2.4.2.2 | 375175__SBML_DOTTSBML_DOT__peg_._2476 | -
rxn02522_c: 2',3'-Cyclic UMP 3'-nucleotidohydrolase | H2O + 2',3'-Cyclic UMP → H+ + 3'-UMP | cytosol | 3.1.4.16 | 375175__SBML_DOTTSBML_DOT__peg_._1480 | -
rxn00412_c: UTP:L-glutamine amido-ligase (ADP-forming) | H2O + ATP + L-Glutamine + UTP → ADP + Phosphate + L-Glutamate + CTP + 2 H+ | cytosol | 6.3.4.2 | (375175__SBML_DOTTSBML_DOT__peg_._2666 or 375175__SBML_DOTTSBML_DOT__peg_._809) or 375175__SBML_DOTTSBML_DOT__peg_._2106 | -
rxn00410_c: UTP:ammonia ligase(ADP-forming) | ATP + NH3 + UTP ⇌ ADP + Phosphate + CTP + 2 H+ | cytosol | 6.3.4.2 | (375175__SBML_DOTTSBML_DOT__peg_._2666 or 375175__SBML_DOTTSBML_DOT__peg_._809) or 375175__SBML_DOTTSBML_DOT__peg_._2106 | -
rxn00414_c: hydrogen-carbonate:L-glutamine amido-ligase (ADP-forming, carbamate-phosphorylating) | H2O + 2 ATP + L-Glutamine + H2CO3 → 2 ADP + Phosphate + L-Glutamate + 2 H+ + Carbamoylphosphate | cytosol | 6.3.5.5 | (375175__SBML_DOTTSBML_DOT__peg_._1589 or 375175__SBML_DOTTSBML_DOT__peg_._764) and (375175__SBML_DOTTSBML_DOT__peg_._1590 or 375175__SBML_DOTTSBML_DOT__peg_._765) | -
rxn01018_c: Carbamoyl-phosphate:L-aspartate carbamoyltransferase | L-Aspartate + Carbamoylphosphate → Phosphate + H+ + N-Carbamoyl-L-aspartate | cytosol | 2.1.3.2 | 375175__SBML_DOTTSBML_DOT__peg_._1592 or 375175__SBML_DOTTSBML_DOT__peg_._2654 | -
rxn00365_c: ATP:cytidine 5'-phosphotransferase | ATP + Cytidine ⇌ ADP + CMP + H+ | cytosol | 2.7.1.-, 2.7.1.213, 2.7.1.48 | 375175__SBML_DOTTSBML_DOT__peg_._1385 | -
rxn00368_c: UTP:cytidine 5'-phosphotransferase | UTP + Cytidine ⇌ UDP + CMP + H+ | cytosol | 2.7.1.48 | 375175__SBML_DOTTSBML_DOT__peg_._1385 | -
rxn01800_c: Deoxycytidine aminohydrolase | H2O + H+ + Deoxycytidine → NH3 + Deoxyuridine | cytosol | 3.5.4.14, 3.5.4.5 | 375175__SBML_DOTTSBML_DOT__peg_._1427 | -
rxn01360_c: (S)-dihydroorotate:fumarate oxidoreductase | O2 + S-Dihydroorotate → H2O2 + Orotate | cytosol | 1.3.3.1, 1.3.98.1 | 375175__SBML_DOTTSBML_DOT__peg_._652 | -
rxn01362_c: Orotidine-5'-phosphate:diphosphate phospho-alpha-D-ribosyl-transferase | PRPP + Orotate → PPi + H+ + Orotidylic acid | cytosol | 2.4.2.10 | 375175__SBML_DOTTSBML_DOT__peg_._1587 or 375175__SBML_DOTTSBML_DOT__peg_._275 | -
rxn00710_c: orotidine-5'-phosphate carboxy-lyase (UMP-forming) | H+ + Orotidylic acid → CO2 + UMP | cytosol | 4.1.1.23 | 375175__SBML_DOTTSBML_DOT__peg_._1588 | -
rxn01368_c: Cytidine aminohydrolase | H2O + H+ + Cytidine → NH3 + Uridine | cytosol | 3.5.4.5 | 375175__SBML_DOTTSBML_DOT__peg_._1427 | -
rxn01027_c: 5,6-Dihydrothymine:NAD+ oxidoreductase | NAD + Dihydrothymine ⇌ NADH + H+ + Thymine | cytosol | 1.3.1.1 | 375175__SBML_DOTTSBML_DOT__peg_._230 | -